One subsystem of SRR9220193.asm1 (Gibbons-Lab/2021_microbiome_course_data), a genome-scale metabolic model of an organism or community that the file does not name: 6 reactions and 2 genes.
The model file names no subsystems; reactions are grouped by the subsystem or pathway that their identifiers have in BiGG, VMH, KEGG or MetaCyc, so a group may be only a fragment of its pathway.

- Betaine aldehyde + H2O + NADP+ → Glycine betaine + 2 H+ + NADPH in the cytosol. Betaine-aldehyde dehydrogenase (EC 1.2.1.8), encoded by k141_166_20.
- Choline sulfate + H2O → Choline + H+ + Sulfate in the cytosol. CHOLINE-SULFATASE-RXN (EC 3.1.6.6), no gene assigned.
- L-Carnitine + NAD+ → 3 dehydrocarnitine + H+ + NADH in the cytosol. Carnitine 3 dehydrogenase, no gene assigned.
- 3 dehydrocarnitine + Succinyl-CoA → 3 dehydrocarnitine coenzyme A + Succinate in the cytosol. 3 oxoacid CoA transferase  Succinyl CoA dehydrocarnitine, no gene assigned.
- CoA + 3 dehydrocarnitine coenzyme A ⇌ Acetyl-CoA + Glycine betaine coenzyme A in the cytosol. Glycine betaine CoA C acetyltransferase, encoded by k141_49_120.
- Glycine betaine coenzyme A + H2O → CoA + Glycine betaine + H+ in the cytosol. Glycine betaine CoA thioesterase, no gene assigned.

Genes: k141_166_20, k141_49_120

Subsystem: Alternate Carbon and Nitrogen source, Amines and Polyamines Metabolism